AGORA2 Pseudomonas aeruginosa PAO579: Nucleotide salvage pathway
Organism: Pseudomonas aeruginosa PAO579
5 reactions and 9 genes.
Reactions are grouped by the subsystem they have in other AGORA2 strains.

- Adenine + 5-Phospho-alpha-D-ribose 1-diphosphate → AMP + Diphosphate in the cytoplasm. Adenine Phosphoribosyltransferase (EC 2.4.2.7, 2.4.2.8), encoded by A161_RS36200 or WP_003087259.1.
- Guanine + 5-Phospho-alpha-D-ribose 1-diphosphate → GMP + Diphosphate in the cytoplasm. Guanine Phosphoribosyltransferase (EC 2.4.2.22, 2.4.2.7, 2.4.2.8), encoded by A161_RS51285 or WP_003099341.1.
- Hypoxanthine + 5-Phospho-alpha-D-ribose 1-diphosphate → IMP + Diphosphate in the cytoplasm. Hypoxanthine Phosphoribosyltransferase (Hypoxanthine) (EC 2.4.2.8), encoded by A161_RS51285 or WP_003099341.1.
- H+ + Uracil 5-carboxylate ⇌ CO2 + uracil in the cytoplasm. Uracil-5-carboxylate carboxy-lyase, encoded by WP_003099962.1 or A161_RS52630.
- 5-Phospho-alpha-D-ribose 1-diphosphate + uracil → Diphosphate + UMP in the cytoplasm. uracil phosphoribosyltransferase (EC 2.4.2.9), encoded by A161_RS30475 and (A161_RS30475 or WP_003094968.1 or A161_RS51290).